One subsystem of Lactobacillus animalis KCTC 3501 = DSM 20602 (Tjmoutinho/Lactobacillus), a genome-scale metabolic model of Ligilactobacillus animalis KCTC 3501 = DSM 20602: 3 reactions and 7 genes.
The model file names no subsystems; reactions are grouped by the subsystem or pathway that their identifiers have in BiGG, VMH, KEGG or MetaCyc, so a group may be only a fragment of its pathway.

1. ATP:glycerol 3-phosphotransferase, EC 2.7.1.30
   ATP + Glycerol <=> ADP + H+ + Glycerol-3-phosphate  (cytosol)
   Genes: 930942_._11_._peg_._1170

2. Glycerol:NAD+ oxidoreductase, EC 1.1.1.-, 1.1.1.1, 1.1.1.21
   NAD + Glycerol <=> NADH + H+ + D-Glyceraldehyde  (cytosol)
   Genes: 930942_._11_._peg_._1117 or 930942_._11_._peg_._1729 or 930942_._11_._peg_._5 or 930942_._11_._peg_._862 or 930942_._11_._peg_._863

3. Digalactosyl-diacylglycerol galactohydrolase, EC 3.2.1.22
   H2O + DGDG <=> Galactose + MGDG  (cytosol)
   Genes: 930942_._11_._peg_._1239

Subsystem: Glycerolipid metabolism